Fatty acid biosynthesis in Clostridium sp. CAG:389
Subsystem of 1262801.0 (lanl/friendlyNets), a genome-scale metabolic model of Clostridium sp. CAG:389. It holds 31 reactions and 14 genes.
The model file names no subsystems; reactions are grouped by the subsystem or pathway that their identifiers have in BiGG, VMH, KEGG or MetaCyc, so a group may be only a fragment of its pathway.

1. (3R)-3-Hydroxybutanoyl-[acyl-carrier-protein] hydro-lyase, EC 2.3.1.85, 2.3.1.86, 4.2.1.58
   (R)-3-Hydroxyoctanoyl-[acyl-carrier protein] <-> (2E)-Octenoyl-[acp] + H2O  (cytosol)
   Genes: CDE90836.1

2. Octanoyl-[acyl-carrier protein]:malonyl-CoA C-acyltransferase(decarboxylating, oxoacyl- and enoyl-reducing), EC 1.3.1.9, 2.3.1.86
   NADH + H+ + (2E)-Octenoyl-[acp] -> Octanoyl-ACP + NAD  (cytosol)
   Genes: CDE90841.1

3. Octanoyl-[acyl-carrier protein]:malonyl-[acyl-carrier-protein] C-acyltransferase (decarboxylating), EC 2.3.1.179, 2.3.1.180, 2.3.1.41
   Octanoyl-ACP + Malonyl-acyl-carrierprotein- -> CO2 + 3-oxodecanoyl-acp + ACP  (cytosol)
   Genes: CDE90834.1

4. (3R)-3-Hydroxydecanoyl-[acyl-carrier-protein]:NADP+ oxidoreductase, EC 1.1.1.100, 2.3.1.85, 2.3.1.86
   (R)-3-Hydroxydecanoyl-[acyl-carrier protein] + NADP <-> 3-oxodecanoyl-acp + NADPH + H+  (cytosol)
   Genes: CDE90833.1 or CDE90640.1

5. Malonyl-CoA:[acyl-carrier-protein] S-malonyltransferase, EC 2.3.1.39, 2.3.1.85, 2.3.1.86
   H+ + Malonyl-CoA + ACP <-> CoA + Malonyl-acyl-carrierprotein-  (cytosol)
   Genes: CDE90832.1 or CDE91293.1

6. butyryl-[acyl-carrier protein]:malonyl-[acyl-carrier-protein] C-acyltransferase (decarboxylating), EC 2.3.1.179, 2.3.1.180, 2.3.1.41
   Butyryl-ACP + Malonyl-acyl-carrierprotein- -> 3-Oxohexanoyl-[acp] + CO2 + ACP  (cytosol)
   Genes: CDE90834.1

7. (3R)-3-Hydroxyhexanoyl-[acyl-carrier-protein]:NADP+ oxidoreductase, EC 1.1.1.100, 2.3.1.85, 2.3.1.86
   D-3-Hydroxyhexanoyl-[acp] + NADP <-> NADPH + 3-Oxohexanoyl-[acp]  (cytosol)
   Genes: CDE90833.1 or CDE90640.1

8. acetyl-CoA:[acyl-carrier-protein] S-acetyltransferase, EC 2.3.1.179, 2.3.1.180, 2.3.1.38
   Acetyl-CoA + ACP <-> CoA + Acetyl-ACP  (cytosol)
   Genes: CDE91293.1

9. Acyl-[acyl-carrier-protein]:malonyl-[acyl-carrier-protein] C-acyltransferase (decarboxylating), EC 2.3.1.179, 2.3.1.180, 2.3.1.41
   Acetyl-ACP + Malonyl-acyl-carrierprotein- -> CO2 + Acetoacetyl-ACP + ACP  (cytosol)
   Genes: CDE90834.1

10. (3R)-3-Hydroxybutanoyl-[acyl-carrier protein]:NADP+ oxidoreductase, EC 1.1.1.100, 2.3.1.85, 2.3.1.86
   NADP + (R)-3-Hydroxybutanoyl-[acyl-carrier protein] <-> NADPH + Acetoacetyl-ACP  (cytosol)
   Genes: CDE90833.1 or CDE90640.1

11. hexanoyl-[acyl-carrier protein]:malonyl-[acyl-carrier-protein] C-acyltransferase (decarboxylating), EC 2.3.1.179, 2.3.1.180, 2.3.1.41
   Hexanoyl-ACP + H+ + Malonyl-acyl-carrierprotein- -> 3-oxooctanoyl-acp + CO2 + ACP  (cytosol)
   Genes: CDE90834.1

12. (3R)-3-Hydroxyoctanoyl-[acyl-carrier-protein]:NADP+ oxidoreductase, EC 1.1.1.100, 2.3.1.85, 2.3.1.86
   NADP + (R)-3-Hydroxyoctanoyl-[acyl-carrier protein] <-> NADPH + H+ + 3-oxooctanoyl-acp  (cytosol)
   Genes: CDE90833.1 or CDE90640.1

13. FabH, EC 2.3.1.180
   Acetyl-CoA + Malonyl-acyl-carrierprotein- -> Acetoacetyl-ACP + CoA + CO2  (cytosol)
   Genes: CDE90831.1

14. Decanoyl-[acyl-carrier protein]:malonyl-[acyl-carrier-protein] C-acyltransferase (decarboxylating), EC 2.3.1.179, 2.3.1.180, 2.3.1.41
   Decanoyl-ACP + Malonyl-acyl-carrierprotein- -> 3-oxododecanoyl-acp + CO2 + ACP  (cytosol)
   Genes: CDE90834.1

15. (3R)-3-Hydroxydodecanoyl-[acyl-carrier-protein]:NADP+ oxidoreductase, EC 1.1.1.100, 2.3.1.85, 2.3.1.86
   D-3-Hydroxydodecanoyl-[acp] + NADP <-> NADPH + 3-oxododecanoyl-acp  (cytosol)
   Genes: CDE90833.1 or CDE90640.1

16. dodecanoyl-[acyl-carrier-protein]:malonyl-[acyl-carrier-protein] C-acyltransferase (decarboxylating), EC 2.3.1.179, 2.3.1.180, 2.3.1.41
   Dodecanoyl-ACP + Malonyl-acyl-carrierprotein- -> 3-oxotetradecanoyl-acp + CO2 + ACP  (cytosol)
   Genes: CDE90834.1

17. (3R)-3-Hydroxytetradecanoyl-[acyl-carrier-protein]:NADP+ oxidoreductase, EC 1.1.1.100, 2.3.1.85, 2.3.1.86
   NADP + HMA <-> NADPH + 3-oxotetradecanoyl-acp  (cytosol)
   Genes: CDE90833.1 or CDE90640.1

18. Tetradecanoyl-[acyl-carrier protein]:malonyl-[acyl-carrier-protein] C-acyltransferase (decarboxylating), EC 2.3.1.179, 2.3.1.180, 2.3.1.41
   Myristoyl-ACP + Malonyl-acyl-carrierprotein- -> CO2 + 3-oxohexadecanoyl-acp + ACP  (cytosol)
   Genes: CDE90834.1

19. (3R)-3-Hydroxypalmitoyl-[acyl-carrier-protein]:NADP+ oxidoreductase, EC 1.1.1.100, 2.3.1.85, 2.3.1.86
   R-3-hydroxypalmitoyl-acyl-carrierprotein- + NADP <-> 3-oxohexadecanoyl-acp + NADPH  (cytosol)
   Genes: CDE90833.1 or CDE90640.1

20. (3R)-3-Hydroxybutanoyl-[acyl-carrier-protein] hydro-lyase, EC 4.2.1.58
   (R)-3-Hydroxybutanoyl-[acyl-carrier protein] <-> But-2-enoyl-[acyl-carrier protein] + H2O  (cytosol)
   Genes: CDE90836.1

21. Butyryl-[acyl-carrier protein]:malonyl-CoA C-acyltransferase(decarboxylating, oxoacyl- and enoyl-reducing), EC 1.3.1.9, 2.3.1.86
   NADH + 2 H+ + But-2-enoyl-[acyl-carrier protein] -> NAD + Butyryl-ACP  (cytosol)
   Genes: CDE90841.1

22. (3R)-3-Hydroxypalmitoyl-[acyl-carrier-protein] hydro-lyase, EC 2.3.1.85, 2.3.1.86, 4.2.1.59
   HMA <-> (2E)-Tetradecenoyl-[acp] + H2O  (cytosol)
   Genes: CDE90836.1

23. Tetradecanoyl-[acyl-carrier protein]:malonyl-CoA C-acyltransferase(decarboxylating, oxoacyl- and enoyl-reducing), EC 1.3.1.9, 2.3.1.86
   NADH + 2 H+ + (2E)-Tetradecenoyl-[acp] -> NAD + Myristoyl-ACP  (cytosol)
   Genes: CDE90841.1

24. Decanoyl-[acyl-carrier protein]:malonyl-CoA C-acyltransferase(decarboxylating, oxoacyl- and enoyl-reducing), EC 1.3.1.9, 2.3.1.86
   (2E)-Decenoyl-[acp] + NADH + 2 H+ -> NAD + Decanoyl-ACP  (cytosol)
   Genes: CDE90841.1

25. (3R)-3-Hydroxybutanoyl-[acyl-carrier-protein] hydro-lyase, EC 2.3.1.85, 2.3.1.86, 4.2.1.58
   D-3-Hydroxyhexanoyl-[acp] <-> (2E)-Hexenoyl-[acp] + H2O  (cytosol)
   Genes: CDE90836.1

26. Hexanoyl-[acyl-carrier protein]:malonyl-CoA C-acyltransferase(decarboxylating, oxoacyl- and enoyl-reducing), EC 1.3.1.9, 2.3.1.86
   NADH + H+ + (2E)-Hexenoyl-[acp] -> NAD + Hexanoyl-ACP  (cytosol)
   Genes: CDE90841.1

27. Palmitate:CoA ligase (AMP-forming), EC 6.2.1.3
   ATP + CoA + Palmitate -> Palmitoyl-CoA + PPi + AMP + H+  (cytosol)
   Genes: CDE91023.1 or CDE90944.1 or CDE91177.1 or CDE90792.1

28. (3R)-3-Hydroxybutanoyl-[acyl-carrier-protein] hydro-lyase, EC 2.3.1.85, 2.3.1.86, 4.2.1.58
   D-3-Hydroxydodecanoyl-[acp] <-> H2O + (2E)-Dodecenoyl-[acp]  (cytosol)
   Genes: CDE90836.1

29. Dodecanoyl-[acyl-carrier protein]:malonyl-CoA C-acyltransferase(decarboxylating, oxoacyl- and enoyl-reducing), EC 1.3.1.9, 2.3.1.86
   (2E)-Dodecenoyl-[acp] + NADH + 2 H+ -> Dodecanoyl-ACP + NAD  (cytosol)
   Genes: CDE90841.1

30. Acetyl-CoA:carbon-dioxide ligase (ADP-forming), EC 6.4.1.2
   ATP + Acetyl-CoA + H2CO3 -> ADP + Phosphate + H+ + Malonyl-CoA  (cytosol)
   Genes: CDE90840.1 or CDE90838.1

31. Hexadecanoyl-[acyl-carrier protein]:malonyl-CoA C-acyltransferase(decarboxylating, oxoacyl- and enoyl-reducing), EC 1.3.1.9, 2.3.1.86
   (2E)-Hexadecenoyl-[acp] + NADH + H+ -> NAD + hexadecanoyl-acp  (cytosol)
   Genes: CDE90841.1

Genes: CDE90836.1, CDE90834.1, CDE90841.1, CDE90831.1, CDE90833.1, CDE90640.1, CDE90832.1, CDE91293.1, CDE91023.1, CDE90944.1, CDE91177.1, CDE90792.1, CDE90840.1, CDE90838.1